# Cardiolipin Biosynthesis CL(a-13:0/i-12:0/a-15:0/a-15:0)[rac] (SMP0430351)

Organism: Mus musculus
Category: Metabolite Pathway / Metabolic

## Summary
Cardiolipin (CL) is an important component of the inner mitochondrial membrane where it constitutes about 20% of the total lipid composition. It is essential for the optimal function of numerous enzymes that are involved in mitochondrial energy metabolism (Wikipedia). Cardiolipin biosynthesis occurs mainly in the mitochondria, but there also exists an alternative synthesis route for CDP-diacylglycerol that takes place in the endoplasmic reticulum. This second route may supplement this pathway. All membrane-localized enzymes are coloured dark green in the image. First, dihydroxyacetone phosphate (or glycerone phosphate) from glycolysis is used by the cytosolic enzyme glycerol-3-phosphate dehydrogenase [NAD(+)] to synthesize sn-glycerol 3-phosphate. Second, the mitochondrial outer membrane enzyme glycerol-3-phosphate acyltransferase esterifies an acyl-group to the sn-1 position of sn-glycerol 3-phosphate to form 1-acyl-sn-glycerol 3-phosphate (lysophosphatidic acid or LPA). Third, the enzyme 1-acyl-sn-glycerol-3-phosphate acyltransferase converts LPA into phosphatidic acid (PA or 1,2-diacyl-sn-glycerol 3-phosphate) by esterifying an acyl-group to the sn-2 position of the glycerol backbone. PA is then transferred to the inner mitochondrial membrane to continue cardiolipin synthesis. Fourth, magnesium-dependent phosphatidate cytidylyltransferase catalyzes the conversion of PA into CDP-diacylglycerol. Fifth, CDP-diacylglycerol--glycerol-3-phosphate 3-phosphatidyltransferase synthesizes phosphatidylglycerophosphate (PGP). Sixth, phosphatidylglycerophosphatase and protein-tyrosine phosphatase dephosphorylates PGP to form phosphatidylglycerol (PG). Last, cardiolipin synthase catalyzes the synthesis of cardiolipin by transferring a phosphatidyl group from a second CDP-diacylglycerol to PG. It requires a divalent metal cation cofactor.

## References
PMID 3027100, PMID 3755721, PMID 3015943, PMID 1721057, PMID 16682971, PMID 16141072